# Cardiolipin Biosynthesis CL(i-13:0/i-18:0/i-21:0/a-25:0)[rac] (SMP0463840)

Organism: Homo sapiens
Category: Metabolite Pathway / Metabolic

## Description
Cardiolipin (CL) is an important component of the inner mitochondrial membrane where it constitutes about 20% of the total lipid composition. It is essential for the optimal function of numerous enzymes that are involved in mitochondrial energy metabolism (Wikipedia). Cardiolipin biosynthesis occurs mainly in the mitochondria, but there also exists an alternative synthesis route for CDP-diacylglycerol that takes place in the endoplasmic reticulum. This second route may supplement this pathway. All membrane-localized enzymes are coloured dark green in the image. First, dihydroxyacetone phosphate (or glycerone phosphate) from glycolysis is used by the cytosolic enzyme glycerol-3-phosphate dehydrogenase [NAD(+)] to synthesize sn-glycerol 3-phosphate. Second, the mitochondrial outer membrane enzyme glycerol-3-phosphate acyltransferase esterifies an acyl-group to the sn-1 position of sn-glycerol 3-phosphate to form 1-acyl-sn-glycerol 3-phosphate (lysophosphatidic acid or LPA). Third, the enzyme 1-acyl-sn-glycerol-3-phosphate acyltransferase converts LPA into phosphatidic acid (PA or 1,2-diacyl-sn-glycerol 3-phosphate) by esterifying an acyl-group to the sn-2 position of the glycerol backbone. PA is then transferred to the inner mitochondrial membrane to continue cardiolipin synthesis. Fourth, magnesium-dependent phosphatidate cytidylyltransferase catalyzes the conversion of PA into CDP-diacylglycerol. Fifth, CDP-diacylglycerol--glycerol-3-phosphate 3-phosphatidyltransferase synthesizes phosphatidylglycerophosphate (PGP). Sixth, phosphatidylglycerophosphatase and protein-tyrosine phosphatase dephosphorylates PGP to form phosphatidylglycerol (PG). Last, cardiolipin synthase catalyzes the synthesis of cardiolipin by transferring a phosphatidyl group from a second CDP-diacylglycerol to PG. It requires a divalent metal cation cofactor.

## References
PMID 16678169, PMID 21173190, PMID 22409430, PMID 18238778, PMID 16460752, PMID 24549054, PMID 7772607, PMID 14702039, PMID 17974005